GCF_964252475.1 (pascalaldo/bigg_models_data): Cysteine Metabolism
Organism: an organism or community that the file does not name
5 reactions and 13 genes.
The model file names no subsystems; reactions are grouped by the subsystem or pathway that their identifiers have in BiGG, VMH, KEGG or MetaCyc, so a group may be only a fragment of its pathway.

1. Alanyl aminopeptidase (cys-gly) (AMPTASECG), EC 3.4.11.1, 3.4.11.2, 3.4.11.23, 3.4.13.-, 3.4.13.18
   Cys Gly + H2O -> L-Cysteine + Glycine  (cytosol)
   Genes: CLOINNGCF_964252475_00845 or CLOINNGCF_964252475_17190 or CLOINNGCF_964252475_17320 or (CLOINNGCF_964252475_08185 and CLOINNGCF_964252475_12285)
   Rhea 28783, 28784; KEGG R00899; MetaNetX MNXR95828

2. Cysteine Desulfhydrase (CYSDS), EC 4.4.1.1, 4.4.1.28, 4.4.1.8
   L-Cysteine + H2O -> Hydrogen sulfide + Ammonium + Pyruvate  (cytosol)
   Genes: CLOINNGCF_964252475_01980 or CLOINNGCF_964252475_05415 or CLOINNGCF_964252475_17325 or CLOINNGCF_964252475_18740
   Rhea 24931, 24932; KEGG R00782; MetaNetX MNXR96994

3. Cysteine synthase (CYSS), EC 2.5.1.47, 2.5.1.65
   O-Acetyl-L-serine + Hydrogen sulfide -> Acetate + L-Cysteine + H+  (cytosol)
   Genes: CLOINNGCF_964252475_10050 or CLOINNGCF_964252475_15820 or CLOINNGCF_964252475_19155
   Rhea 14829, 14830; KEGG R00897; MetaNetX MNXR97007

4. Cysteine desulfurase (CYSDSF)
   L-Cysteine <-> L-Alanine + Sulfur  (cytosol)
   Genes: CLOINNGCF_964252475_00845
   MetaNetX MNXR138195

5. Serine O-acetyltransferase (SERAT), EC 2.3.1.30
   Acetyl-CoA + L-Serine <-> O-Acetyl-L-serine + CoA  (cytosol)
   Genes: CLOINNGCF_964252475_19150
   Rhea 24560, 24561; KEGG R00586; MetaNetX MNXR104275

Genes: CLOINNGCF_964252475_00845, CLOINNGCF_964252475_17190, CLOINNGCF_964252475_17320, CLOINNGCF_964252475_08185, CLOINNGCF_964252475_12285, CLOINNGCF_964252475_01980, CLOINNGCF_964252475_05415, CLOINNGCF_964252475_17325, CLOINNGCF_964252475_18740, CLOINNGCF_964252475_10050, CLOINNGCF_964252475_15820, CLOINNGCF_964252475_19155, CLOINNGCF_964252475_19150